One subsystem of Lactobacillus acidophilus strain MN-BM-F01 (Tjmoutinho/Lactobacillus), a genome-scale metabolic model of Lactobacillus acidophilus: 11 reactions and 7 genes.
The model file names no subsystems; reactions are grouped by the subsystem or pathway that their identifiers have in BiGG, VMH, KEGG or MetaCyc, so a group may be only a fragment of its pathway.

- NADP + 5-Methyltetrahydrofolate <-> NADPH + H+ + 5-10-Methylenetetrahydrofolate in the cytosol. 5-methyltetrahydrofolate:NADP+ oxidoreductase (EC 1.5.1.20), encoded by 1579__SBML_DOT!SBML_DOT__peg_._1258.
- NADP + 5-10-Methylenetetrahydrofolate <-> NADPH + 5-10-Methenyltetrahydrofolate in the cytosol. 5,10-methylenetetrahydrofolate:NADP+ oxidoreductase (EC 1.5.1.5), encoded by 1579__SBML_DOT!SBML_DOT__peg_._1358 and 1579__SBML_DOT!SBML_DOT__peg_._1358.
- H2O + 5-10-Methenyltetrahydrofolate <-> H+ + 10-Formyltetrahydrofolate in the cytosol. 5,10-Methenyltetrahydrofolate 5-hydrolase(decyclizing) (EC 3.5.4.9), encoded by 1579__SBML_DOT!SBML_DOT__peg_._954 or (1579__SBML_DOT!SBML_DOT__peg_._1358 and 1579__SBML_DOT!SBML_DOT__peg_._1358).
- ATP + Formate + Tetrahydrofolate <-> ADP + Phosphate + 10-Formyltetrahydrofolate in the cytosol. Formate:tetrahydrofolate ligase (ADP-forming) (EC 6.3.4.3), encoded by 1579__SBML_DOT!SBML_DOT__peg_._954.
- 2 H+ + Tetrahydrofolate + N-Formyl-GAR <-> H2O + 5-10-Methenyltetrahydrofolate + GAR in the cytosol. rxn03005 (EC 2.1.2.2), encoded by 1579__SBML_DOT!SBML_DOT__peg_._1371.
- H2O + 5-10-Methenyltetrahydrofolate <-> H+ + 5-Formyltetrahydrofolate in the cytosol. S-Aminomethyldihydrolipoylprotein:(6S)-tetrahydrofolate aminomethyltransferase (ammonia-forming) (EC 2.1.2.10), encoded by 1579__SBML_DOT!SBML_DOT__peg_._1371.
- L-Glutamate + 5-Formyltetrahydrofolate <-> H+ + Tetrahydrofolate + N-Formyl-L-glutamate in the cytosol. 5-Formyltetrahydrofolate:L-glutamate N-formiminotransferase (EC 2.1.2.5), encoded by 1579__SBML_DOT!SBML_DOT__peg_._1345.
- NADP + Tetrahydrofolate <-> NADPH + H+ + Dihydrofolate in the cytosol. 5,6,7,8-Tetrahydrofolate:NADP+ oxidoreductase (EC 1.5.1.3), encoded by 1579__SBML_DOT!SBML_DOT__peg_._759.
- NADP + Dihydrofolate <-> NADPH + H+ + Folate in the cytosol. Dihydrofolate:NADP+ oxidoreductase (EC 1.5.1.3), encoded by 1579__SBML_DOT!SBML_DOT__peg_._759.
- ATP + 5-Formyltetrahydrofolate -> ADP + Phosphate + 5-10-Methenyltetrahydrofolate in the cytosol. 5-Formyltetrahydrofolate cyclo-ligase (ADP-forming) (EC 6.3.3.2), encoded by 1579__SBML_DOT!SBML_DOT__peg_._1410.
- NAD + 5-Methyltetrahydrofolate <-> NADH + H+ + 5-10-Methylenetetrahydrofolate in the cytosol. 5-methyltetrahydrofolate:NAD+ oxidoreductase (EC 1.5.1.20), encoded by 1579__SBML_DOT!SBML_DOT__peg_._1258.

Genes: 1579__SBML_DOT!SBML_DOT__peg_._1258, 1579__SBML_DOT!SBML_DOT__peg_._1358, 1579__SBML_DOT!SBML_DOT__peg_._1345, 1579__SBML_DOT!SBML_DOT__peg_._954, 1579__SBML_DOT!SBML_DOT__peg_._1410, 1579__SBML_DOT!SBML_DOT__peg_._1371, 1579__SBML_DOT!SBML_DOT__peg_._759

Subsystem: One carbon pool by folate